Exchange and demand reactions in Streptococcus sp. HSISS1
Subsystem of 1316410.3 (emmamglass/PATHGENN), a genome-scale metabolic model of Streptococcus sp. HSISS1. It holds 43 reactions.

Boundary reactions, extracellular, both ways: Phosphate; L-Proline; L-Tyrosine; L-Isoleucine; Mg; Mn2+; Riboflavin; L-Cysteine; L-Glutamate; Pyridoxol; Cl-; L-Arginine; PAN; Ca2+; L-Lysine; Fe2+; HYXN; BIOT; L-Leucine; Na+; Thyminose; K+; Cytosine; Folate; Nicotinamide; L-Valine; L-Histidine; Co2+; L-Methionine; L-Tryptophan; L-Alanine; L-Asparagine; L-Aspartate; L-Glutamine; Glycine; L-Phenylalanine; L-Serine; L-Threonine; D-Glucose.

Boundary reactions, cytosol, both ways: NH3; Sulfate; Sulfite.

Boundary reactions, cytosol, leaves the system: Biomass.